KBase model GCF_900093775.1: Glyoxylate and dicarboxylate metabolism
Organism: Bacillus glycinifermentans
14 reactions and 18 genes.
The model file names no subsystems; reactions are grouped by the subsystem or pathway that their identifiers have in BiGG, VMH, KEGG or MetaCyc, so a group may be only a fragment of its pathway.

1. (R)-Glycerate:NAD+ oxidoreductase, EC 1.1.1.60
   NAD + Glycerate <-> NADH + H+ + Tartronate semialdehyde  (cytosol)
   Genes: BGLY_RS08115

2. (R)-Glycerate:NADP+ oxidoreductase, EC 1.1.1.60
   NADP + Glycerate <-> NADPH + H+ + Tartronate semialdehyde  (cytosol)
   Genes: BGLY_RS08115

3. isocitrate glyoxylate-lyase (succinate-forming), EC 4.1.3.1
   Isocitrate <-> Succinate + Glyoxalate  (cytosol)
   Genes: BGLY_RS22805

4. Glycolate:NADP+ oxidoreductase, EC 1.1.1.26, 1.1.1.79
   NADP + Glycolate <-> NADPH + Glyoxalate + H+  (cytosol)
   Genes: BGLY_RS22115 and BGLY_RS20410 and BGLY_RS18880

5. Glycolate:NAD+ oxidoreductase, EC 1.1.1.26, 1.1.1.29, 1.1.99.14
   NAD + Glycolate <-> NADH + Glyoxalate + H+  (cytosol)
   Genes: BGLY_RS22115 and BGLY_RS20410 and BGLY_RS18880

6. aldehyde dehydrogenase (glyoxylate, NAD)
   H2O + NAD + Glyoxalate <-> NADH + 2 H+ + Oxalate  (cytosol)
   Genes: BGLY_RS12405 and BGLY_RS04030

7. 4-hydroxy-2-oxoglutarate glyoxylate-lyase (pyruvate-forming), EC 4.1.3.16, 4.1.3.42
   4-Hydroxy-2-oxoglutarate <-> Pyruvate + Glyoxalate  (cytosol)
   Genes: BGLY_RS20970 and BGLY_RS22480

8. hydrogen-peroxide:hydrogen-peroxide oxidoreductase, EC 1.11.1.21, 1.11.1.6
   2 H2O2 -> 2 H2O + O2  (cytosol)
   Genes: BGLY_RS22755 and BGLY_RS22235

9. tartrate dehydrogenase, EC 1.1.1.93
   NAD + Tartrate <-> NADH + H+ + Oxaloglycolate  (cytosol)
   Genes: BGLY_RS20650

10. meso-Tartaric acid:NAD+ oxidoreductase, EC 1.1.1.93
   NAD + meso-Tartrate <-> NADH + H+ + Oxaloglycolate  (cytosol)
   Genes: BGLY_RS20650

11. 10-Formyltetrahydrofolate amidohydrolase, EC 3.5.1.10
   H2O + 10-Formyltetrahydrofolate -> Formate + H+ + Tetrahydrofolate  (cytosol)
   Genes: BGLY_RS07185

12. Formate:NAD+ oxidoreductase, EC 1.17.1.9, 1.2.1.2
   NAD + Formate -> NADH + CO2  (cytosol)
   Genes: BGLY_RS21440 or BGLY_RS15055 or BGLY_RS11920 or BGLY_RS21430

13. glycolaldehyde:NAD+ oxidoreductase, EC 1.2.1.21
   H2O + NAD + Glycolaldehyde -> NADH + 2 H+ + Glycolate  (cytosol)

14. Glycolate:oxygen 2-oxidoreductase, EC 1.1.3.15
   O2 + Glycolate -> H2O2 + Glyoxalate  (cytosol)
   Genes: BGLY_RS01835

Genes: BGLY_RS08115, BGLY_RS22805, BGLY_RS22115, BGLY_RS20410, BGLY_RS18880, BGLY_RS12405, BGLY_RS04030, BGLY_RS22755, BGLY_RS22235, BGLY_RS20650, BGLY_RS01835, BGLY_RS20970, BGLY_RS22480, BGLY_RS07185, BGLY_RS21440, BGLY_RS15055, BGLY_RS11920, BGLY_RS21430